Organism: Alistipes finegoldii DSM 17242
Category: Metabolite Pathway / Metabolic
Propagated by homology from SMP0653539

Description
The metabolism of 1-Acyl-sn-glycero-3-phosphoethanolamine compounds represents a tightly coordinated sequence of biosynthetic and degradative processes that connect lipid metabolism with central carbon pathways such as glycolysis. The pathway typically begins with the formation of glycerol 3-phosphate, generated through the NADPH-dependent reduction of dihydroxyacetone phosphate (DHAP) by glycerol-3-phosphate dehydrogenase, linking the lipid pathway to glycolytic intermediates. This glycerol 3-phosphate then serves as a foundational scaffold for phospholipid biosynthesis. In the first acylation step, glycerol-3-phosphate acyltransferase transfers an acyl group from a corresponding acyl-CoA (such as lauroyl-, myristoyl-, or palmitoyl-CoA) to the sn-1 position, producing a lysophosphatidic acid (LysoPA) species. A second acyl chain, typically unsaturated, is added at the sn-2 position by 1-acylglycerol-3-phosphate O-acyltransferase, forming a fully acylated phosphatidic acid (PA). This PA is then activated by CDP-diglyceride synthetase using cytidine triphosphate (CTP) to yield CDP-diacylglycerol (CDP-DG), a key intermediate in the biosynthesis of phospholipids. Through the action of phosphatidylserine synthase, L-serine is incorporated to form phosphatidylserine (PS), which is subsequently decarboxylated by phosphatidylserine decarboxylase to produce phosphatidylethanolamine (PE). This PE can then undergo N-acylation of its ethanolamine headgroup, catalyzed by phospholipase A1, which transfers an additional acyl group (often saturated) from an acyl-CoA to form 1-Acyl-sn-glycero-3-phosphoethanolamine (N-acyl-PE). At this point, the N-acyl-PE molecule may function as a membrane-associated signaling or structural lipid. However, it can also be routed back into central metabolism. Glycerophosphoryl diester phosphodiesterase hydrolyzes the compound to yield 1-acyl-sn-glycerol 3-phosphate, ethanolamine, and a proton. The liberated ethanolamine is further catabolized by ethanolamine ammonia-lyase, which converts it into acetaldehyde and ammonia. Acetaldehyde is then oxidized by acetaldehyde dehydrogenase in the presence of NAD⁺ and Coenzyme A to form acetyl-CoA, a core metabolic intermediate that feeds directly into the TCA cycle or glycolysis via the acetyl-CoA.

Pathway: 2-Acyl-sn-glycero-3-phosphoglycerol (N-C16:1) metabolism (SMP0678805)